Photosynthesis in an organism or community that the file does not name
Subsystem of iCBI665 (debolina27/UCYN-A-symbiosis-metabolic-modeling), a genome-scale metabolic model of an organism or community that the file does not name. It holds 6 reactions and 17 genes.
The model file names no subsystems; reactions are grouped by the subsystem or pathway that their identifiers have in BiGG, VMH, KEGG or MetaCyc, so a group may be only a fragment of its pathway.

- 2 Oxidized plastocyanin [lumen] + Plastoquinol-9 [lumen] + 2 H+ [cytosol] -> 2 Reduced plastocyanin [lumen] + Plastoquinone A [lumen] + 4 H+ [lumen]. cytochrome b6/f complex, encoded by UCYN_04600 and UCYN_09680 and UCYN_04610 and UCYN_09690 and UCYN_02310 and UCYN_RS06160 and UCYN_06040.
- Plastoquinone A [lumen] + 2 H+ [cytosol] + 2 Reduced ferredoxin_c [cytosol] -> 2 Oxidized ferredoxin_c [cytosol] + Plastoquinol-9 [lumen]. Cyclic Electron Flow, no gene assigned.
- 2 Oxidized ferredoxin_c [cytosol] + 2 Reduced plastocyanin [lumen] + 2 Photosystem 1 photon_c [cytosol] -> 2 Oxidized plastocyanin [lumen] + 2 Reduced ferredoxin_c [cytosol]. photosystem I (plastocyanin), encoded by UCYN_07110 and UCYN_07120 and UCYN_02540 and UCYN_02590 and UCYN_06320 and UCYN_06325 and UCYN_06830 and UCYN_05490 and UCYN_07490.
- O2 + 2 H+ + 2 Reduced ferredoxin_c -> 2 Oxidized ferredoxin_c + H2O2 in the cytosol. mehler reaction (ferredoxin dependent) (EC 1.6.3.2), encoded by UCYN_04350.
- 2 Oxidized ferredoxin_c [cytosol] + 2 Photosystem 1 photon_c [cytosol] + 2 Ferrocytochrome c6_l [lumen] -> 2 Ferricytochrome c6_l [lumen] + 2 Reduced ferredoxin_c [cytosol]. photosystem I (ferrocytochrome), encoded by UCYN_07110 and UCYN_07120 and UCYN_02540 and UCYN_02590 and UCYN_06320 and UCYN_06325 and UCYN_06830 and UCYN_05490 and UCYN_07490.
- 2 Reduced plastocyanin [lumen] + 4 H+ [cytosol] + 0.5 O2 [lumen] -> H2O [lumen] + 2 Oxidized plastocyanin [lumen] + 2 H+ [lumen]. cytochrome c oxidase, synechocystis (2 protons), no gene assigned.

Genes: UCYN_04600, UCYN_09680, UCYN_04610, UCYN_09690, UCYN_02310, UCYN_RS06160, UCYN_06040, UCYN_07110, UCYN_07120, UCYN_02540, UCYN_02590, UCYN_06320, UCYN_06325, UCYN_06830, UCYN_05490, UCYN_07490, UCYN_04350